Fluorobenzoate degradation in Bacillus cereus LCT BC244
Subsystem of AGORA2 Bacillus cereus LCT BC244, a genome-scale metabolic model of Bacillus cereus LCT BC244, version 2.01. It holds 3 reactions and 1 gene.

- 3-Fluorocyclohexadiene-cis,cis-1,2-diol-1-carboxylate + NAD+ -> 3-Fluorocatechol + CO2 + NADH in the cytosol. 3-fluorocyclohexadiene-cis,cis-1,2-diol-1-carboxylate:NAD+oxidoreductase (decarboxylating), encoded by WP_001048421.1.
- 4-Fluorocyclohexadiene-cis,cis-1,2-diol-1-carboxylate + NAD+ <-> 4-Fluorocatechol + CO2 + NADH in the cytosol. 4-fluorocyclohexadiene-cis,cis-1,2-diol-1-carboxylate:NAD+oxidoreductase (decarboxylating), encoded by WP_001048421.1.
- 5-Fluorocyclohexadiene-cis,cis-1,2-diol-1-carboxylate + NAD+ <-> 4-Fluorocatechol + CO2 + NADH in the cytosol. 5-Fluorocyclohexadiene-cis,cis-1,2-diol-1-carboxylate:NAD+oxidoreductase (decarboxylating), encoded by WP_001048421.1.